# Pyrimidine metabolism - Helicobacter pylori v225d
KEGG pathway hpv00240
Organism: Helicobacter pylori v225d (Prokaryotes > Bacteria > Campylobacterota > Helicobacter)
Genes are placed on KEGG's reference pathway by orthology. The organism may not use every step.
Class: Metabolism > Nucleotide metabolism

## Pyrimidine deoxyribonucleotide biosynthesis, UDP => dTTP (module M00938, complete in this genome)
1. UDP => dUDP. dUDP + Thioredoxin disulfide + H2O <=> Thioredoxin + UDP (R02018, EC 1.17.4.1). Catalysed by ribonucleoside-diphosphate reductase alpha chain: HPV225_0685; ribonucleoside-diphosphate reductase beta chain: HPV225_1107.
2. dUDP <=> dUTP. ATP + dUDP <=> ADP + dUTP (R02331, EC 2.7.4.6). Catalysed by nucleoside-diphosphate kinase: HPV225_0212.
3. dUTP => dUMP. dUTP + H2O <=> dUMP + Diphosphate (R02100, EC 3.6.1.23). Catalysed by dUTP diphosphatase: dut (HPV225_0886).
4. dUMP => dTMP. 5,10-Methylenetetrahydrofolate + dUMP + NADPH + H+ <=> Tetrahydrofolate + dTMP + NADP+ (R06613, EC 2.1.1.148). Catalysed by thymidylate synthase (FAD): thyX (HPV225_1486).
5. dTMP => dTDP. ATP + dTMP <=> ADP + dTDP (R02094, EC 2.7.4.9). Catalysed by dTMP kinase: tmk (HPV225_1541).
6. dTDP <=> dTTP. ATP + dTDP <=> ADP + dTTP (R02093, EC 2.7.4.6). Catalysed by nucleoside-diphosphate kinase: HPV225_0212.

## Pyrimidine ribonucleotide biosynthesis, UMP => UDP/UTP,CDP/CTP (module M00052, complete in this genome)
1. UMP <=> UDP. ATP + UMP <=> ADP + UDP (R00158, EC 2.7.4.22). Catalysed by uridylate kinase: pyrH (HPV225_0788).
2. UDP <=> UTP. ATP + UDP <=> ADP + UTP (R00156, EC 2.7.4.6). Catalysed by nucleoside-diphosphate kinase: HPV225_0212.
3. UTP => CTP. ATP + UTP + Ammonia <=> ADP + Orthophosphate + CTP (R00571, EC 6.3.4.2). Catalysed by CTP synthase: pyrG (HPV225_0365). Alternatively: ATP + UTP + L-Glutamine + H2O <=> ADP + Orthophosphate + CTP + L-Glutamate (R00573, EC 6.3.4.2). Catalysed by CTP synthase: pyrG.
4. CTP <=> CDP. ATP + CDP <=> ADP + CTP (R00570, EC 2.7.4.6). Catalysed by nucleoside-diphosphate kinase: HPV225_0212.

## Deoxyribonucleotide biosynthesis, ADP/GDP/CDP/UDP => dATP/dGTP/dCTP/dUTP (module M00053, complete in this genome)
1. ADP => dADP. dADP + Thioredoxin disulfide + H2O <=> Thioredoxin + ADP (R02017, EC 1.17.4.1). Catalysed by ribonucleoside-diphosphate reductase alpha chain: HPV225_0685; ribonucleoside-diphosphate reductase beta chain: HPV225_1107.
2. dADP => dATP. ATP + dADP <=> ADP + dATP (R01137, EC 2.7.4.6). Catalysed by nucleoside-diphosphate kinase: HPV225_0212.
3. New starting compound: GDP => dGDP. dGDP + Thioredoxin disulfide + H2O <=> GDP + Thioredoxin (R02019, EC 1.17.4.1). Catalysed by ribonucleoside-diphosphate reductase alpha chain: HPV225_0685; ribonucleoside-diphosphate reductase beta chain: HPV225_1107.
4. dGDP => dGTP. ATP + dGDP <=> ADP + dGTP (R01857, EC 2.7.4.6). Catalysed by nucleoside-diphosphate kinase: HPV225_0212.
5. New starting compound: CDP => dCDP. dCDP + Thioredoxin disulfide + H2O <=> Thioredoxin + CDP (R02024, EC 1.17.4.1). Catalysed by ribonucleoside-diphosphate reductase alpha chain: HPV225_0685; ribonucleoside-diphosphate reductase beta chain: HPV225_1107.
6. dCDP <=> dCTP. ATP + dCDP <=> ADP + dCTP (R02326, EC 2.7.4.6). Catalysed by nucleoside-diphosphate kinase: HPV225_0212.
7. New starting compound: UDP => dUDP. Reaction R02018 (HPV225_0685, HPV225_1107), as in step 1 of module M00938.
8. dUDP <=> dUTP. Reaction R02331 (HPV225_0212), as in step 2 of module M00938.

## De novo pyrimidine biosynthesis, glutamine (+ PRPP) => UMP (module M00051, partly present)
1. L-Glutamine => Carbamoyl phosphate. 2 ATP + L-Glutamine + HCO3- + H2O <=> 2 ADP + Orthophosphate + L-Glutamate + Carbamoyl phosphate (R00575, EC 6.3.5.5). Catalysed by carbamoyl-phosphate synthase large subunit: carB (HPV225_0939); carbamoyl-phosphate synthase small subunit: carA (HPV225_1271).
2. Carbamoyl phosphate => N-Carbamoyl-L-aspartate. Carbamoyl phosphate + L-Aspartate <=> Orthophosphate + N-Carbamoyl-L-aspartate (R01397, EC 2.1.3.2). Catalysed by aspartate carbamoyltransferase catalytic subunit: pyrB (HPV225_0383).
3. N-Carbamoyl-L-aspartate <=> (S)-Dihydroorotate. (S)-Dihydroorotate + H2O <=> N-Carbamoyl-L-aspartate (R01993, EC 3.5.2.3). Catalysed by dihydroorotase: HPV225_0284, pyrC (HPV225_0587).
4. (S)-Dihydroorotate <=> Orotate. (S)-Dihydroorotate + Quinone <=> Orotate + Hydroquinone (R01868, EC 1.3.5.2). Catalysed by dihydroorotate dehydrogenase: pyrD (HPV225_0457).
5. Orotate + 5-Phospho-alpha-D-ribose 1-diphosphate <=> Orotidine 5'-phosphate. Orotidine 5'-phosphate + Diphosphate <=> Orotate + 5-Phospho-alpha-D-ribose 1-diphosphate (R01870, EC 2.4.2.10). Catalysed by orotate phosphoribosyltransferase: pyrE (HPV225_1291).
6. Orotidine 5'-phosphate => UMP. Orotidine 5'-phosphate <=> UMP + CO2 (R00965, EC 4.1.1.23). Catalysed by orotidine-5'-phosphate decarboxylase: pyrF (HPV225_0005).

## Further reactions
  UMP => Uridine. UMP + H2O <=> Uridine + Orthophosphate (R00963, EC 3.1.3.5). Catalysed by 5'/3'-nucleotidase: surE (HPV225_0950).
  dUMP => dUDP. ATP + dUMP <=> ADP + dUDP (R02098, EC 2.7.4.9). Catalysed by dTMP kinase: tmk.
  dUMP => Deoxyuridine. dUMP + H2O <=> Deoxyuridine + Orthophosphate (R02102, EC 3.1.3.5). Catalysed by 5'/3'-nucleotidase: surE.
  dTMP => Thymidine. dTMP + H2O <=> Thymidine + Orthophosphate (R01569, EC 3.1.3.5). Catalysed by 5'/3'-nucleotidase: surE.
  dTTP => dTMP. dTTP + H2O <=> dTMP + Diphosphate (R11323, EC 3.6.1.-). Catalysed by nucleoside triphosphate pyrophosphatase: maf (HPV225_1274).
  UTP => UMP. UTP + H2O <=> UMP + Diphosphate (R00662, EC 3.6.1.-). Catalysed by nucleoside triphosphate pyrophosphatase: maf.
  CTP => CMP. CTP + H2O <=> CMP + Diphosphate (R00515, EC 3.6.1.-). Catalysed by nucleoside triphosphate pyrophosphatase: maf.
  CMP => Cytidine. CMP + H2O <=> Cytidine + Orthophosphate (R00511, EC 3.1.3.5). Catalysed by 5'/3'-nucleotidase: surE.
  dCMP => Deoxycytidine. dCMP + H2O <=> Deoxycytidine + Orthophosphate (R01664, EC 3.1.3.5). Catalysed by 5'/3'-nucleotidase: surE.
  2'-Deoxy-5-hydroxymethylcytidine-5'-diphosphate => 2'-Deoxy-5-hydroxymethylcytidine-5'-triphosphate. 2'-Deoxy-5-hydroxymethylcytidine-5'-diphosphate + ATP <=> 2'-Deoxy-5-hydroxymethylcytidine-5'-triphosphate + ADP (R00139, EC 2.7.4.6). Catalysed by nucleoside-diphosphate kinase: HPV225_0212.
  dCTP => dUTP. dCTP + H2O <=> dUTP + Ammonia (R02325, EC 3.5.4.13). Catalysed by dCTP deaminase: dcd (HPV225_1099).
  2',3'-Cyclic UMP => 3'-UMP. 2',3'-Cyclic UMP + H2O <=> 3'-UMP (R03538, EC 3.1.4.16). Catalysed by 2',3'-cyclic-nucleotide 2'-phosphodiesterase / 3'-nucleotidase: HPV225_0113.
  3'-UMP => Uridine. 3'-UMP + H2O <=> Uridine + Orthophosphate (R01877, EC 3.1.3.6). Catalysed by 2',3'-cyclic-nucleotide 2'-phosphodiesterase / 3'-nucleotidase: HPV225_0113; 5'/3'-nucleotidase: surE.
  2',3'-Cyclic CMP => 3'-CMP. 2',3'-Cyclic CMP + H2O <=> 3'-CMP (R03929, EC 3.1.4.16). Catalysed by 2',3'-cyclic-nucleotide 2'-phosphodiesterase / 3'-nucleotidase: HPV225_0113.
  3'-CMP => Cytidine. 3'-CMP + H2O <=> Cytidine + Orthophosphate (R02370, EC 3.1.3.6). Catalysed by 2',3'-cyclic-nucleotide 2'-phosphodiesterase / 3'-nucleotidase: HPV225_0113; 5'/3'-nucleotidase: surE.

## Compounds on the reference map, across all species
UDP; DNA; RNA; CMP; CTP; L-Glutamine; UTP; Urea; beta-Alanine; UMP; Uracil; CDP; 5-Phospho-alpha-D-ribose 1-diphosphate; Carbamoyl phosphate; Thymine; Thymidine; 3-Oxopropanoate; dCMP; Orotate; Uridine; (S)-Dihydroorotate; dTDP; dTMP; dUMP; Cytosine; Malonate; 5,6-Dihydrouracil; N-Carbamoyl-L-aspartate; dCTP; dTTP; dUTP; Cytidine; Deoxyuridine; 2-Deoxy-D-ribose 1-phosphate; dCDP; Barbiturate; Deoxycytidine; 3',5'-Cyclic CMP; 3-Hydroxypropanoate; Orotidine 5'-phosphate; Pseudouridine 5'-phosphate; (R)-3-Amino-2-methylpropanoate; dUDP; 3'-UMP; Carbamate; Pseudouridine; Methylmalonate; 2',3'-Cyclic CMP; 2',3'-Cyclic UMP; 5-Methylcytosine; 3-Ureidopropionate; 5-Hydroxymethyldeoxycytidylate; 5-Methylbarbiturate; 3'-CMP; P1,P4-Bis(5'-uridyl) tetraphosphate; 2'-Deoxy-5-hydroxymethylcytidine-5'-diphosphate; 2'-Deoxy-5-hydroxymethylcytidine-5'-triphosphate; 3-Oxo-3-ureidopropanoate; (Z)-3-Ureidoacrylate peracid; (Z)-3-Peroxyaminoacrylate; Aminoacrylate; Ureidoacrylate; 3-Oxo-3-ureidoisobutyrate; (R)-5,6-Dihydrothymine; (R)-3-Ureidoisobutyrate; 3',5'-Cyclic UMP

## Modules complete in this genome
  Pyrimidine ribonucleotide biosynthesis, UMP => UDP/UTP,CDP/CTP (M00052)
  Deoxyribonucleotide biosynthesis, ADP/GDP/CDP/UDP => dATP/dGTP/dCTP/dUTP (M00053)
  Pyrimidine deoxyribonucleotide biosynthesis, UDP => dTTP (M00938)

## Related pathways
  Pentose phosphate pathway; Arginine biosynthesis; Alanine, aspartate and glutamate metabolism; Valine, leucine and isoleucine degradation; beta-Alanine metabolism
